One subsystem of Lactobacillus lindneri DSM 20690 = JCM 11027 (Tjmoutinho/Lactobacillus), a genome-scale metabolic model of Fructilactobacillus lindneri DSM 20690 = JCM 11027: 4 reactions and 3 genes.
The model file names no subsystems; reactions are grouped by the subsystem or pathway that their identifiers have in BiGG, VMH, KEGG or MetaCyc, so a group may be only a fragment of its pathway.

1. L-cysteinylglycine dipeptidase, EC 3.4.11.1, 3.4.11.2, 3.4.11.23
   H2O + Cys-Gly <=> Glycine + L-Cysteine  (cytosol)
   Genes: 1122148_._5_._peg_._217

2. L-Glutamate:L-cysteine gamma-ligase (ADP-forming), EC 6.3.2.2
   ATP + L-Glutamate + L-Cysteine => ADP + Phosphate + H+ + gamma-Glutamylcysteine  (cytosol)
   Genes: 1122148_._5_._peg_._620

3. glutathione gamma-glutamylaminopeptidase, EC 2.3.2.2, 3.4.19.13
   L-Glutamate + Cys-Gly => H2O + GSH  (cytosol)

4. Thiosulfate:thiol sulfurtransferase, EC 2.8.1.3
   2 GSH + H2S2O3 <=> H+ + Sulfite + Oxidized glutathione + H2S  (cytosol)
   Genes: 1122148_._5_._peg_._1212

Genes: 1122148_._5_._peg_._620, 1122148_._5_._peg_._217, 1122148_._5_._peg_._1212

Subsystem: Glutathione metabolism